# Microbial metabolism in diverse environments - Mycobacteroides abscessus ATCC 19977 (part 1 of 2)
KEGG pathway mab01120
Organism: Mycobacteroides abscessus ATCC 19977 (Prokaryotes > Bacteria > Actinomycetota > Mycobacteroides)
Projected from a reference pathway through KEGG orthologs, so not all of it need apply to this organism.
Class: Pathway map

Pentose phosphate pathway (Pentose phosphate cycle) (module M00004, complete in this genome)
Step 1: beta-D-Glucose 6-phosphate <=> D-Glucono-1,5-lactone 6-phosphate. beta-D-Glucose 6-phosphate + NADP+ <=> D-Glucono-1,5-lactone 6-phosphate + NADPH + H+ (R02736, EC 1.1.1.363, 1.1.1.49). Catalysed by glucose-6-phosphate 1-dehydrogenase: MAB_2761. Alternatively: beta-D-Glucose 6-phosphate + NAD+ <=> D-Glucono-1,5-lactone 6-phosphate + NADH + H+ (R10907, EC 1.1.1.363). Catalysed by glucose-6-phosphate 1-dehydrogenase: MAB_2761.
Step 2: D-Glucono-1,5-lactone 6-phosphate <=> 6-Phospho-D-gluconate. D-Glucono-1,5-lactone 6-phosphate + H2O <=> 6-Phospho-D-gluconate (R02035, EC 3.1.1.31). Catalysed by 6-phosphogluconolactonase: MAB_2763.
Step 3: 6-Phospho-D-gluconate <=> D-Ribulose 5-phosphate. 6-Phospho-D-gluconate + NADP+ <=> D-Ribulose 5-phosphate + CO2 + NADPH + H+ (R01528, EC 1.1.1.44). Catalysed by 6-phosphogluconate dehydrogenase: gnD (MAB_0003), MAB_2413c. Alternatively: 6-Phospho-D-gluconate + NAD+ <=> D-Ribulose 5-phosphate + CO2 + NADH + H+ (R10221, EC 1.1.1.343). Catalysed by 6-phosphogluconate dehydrogenase: gnD, MAB_2413c.
Step 4: D-Ribulose 5-phosphate <=> D-Xylulose 5-phosphate (R01529, EC 5.1.3.1). Catalysed by ribulose-phosphate 3-epimerase: MAB_2809c.
Step 5: From the product of step 3: D-Ribulose 5-phosphate <=> D-Ribose 5-phosphate. D-Ribose 5-phosphate <=> D-Ribulose 5-phosphate (R01056, EC 5.3.1.6). Catalysed by ribose 5-phosphate isomerase B: MAB_1574.
Step 6: D-Ribose 5-phosphate + D-Xylulose 5-phosphate <=> Sedoheptulose 7-phosphate + D-Glyceraldehyde 3-phosphate. Sedoheptulose 7-phosphate + D-Glyceraldehyde 3-phosphate <=> D-Ribose 5-phosphate + D-Xylulose 5-phosphate (R01641, EC 2.2.1.1). Catalysed by transketolase: MAB_2759.
Step 7: Sedoheptulose 7-phosphate + D-Glyceraldehyde 3-phosphate <=> D-Erythrose 4-phosphate + D-Fructose 6-phosphate (R08575, EC 2.2.1.2). Catalysed by transaldolase: MAB_2760.
Step 8: D-Erythrose 4-phosphate + D-Xylulose 5-phosphate <=> D-Fructose 6-phosphate + D-Glyceraldehyde 3-phosphate. D-Fructose 6-phosphate + D-Glyceraldehyde 3-phosphate <=> D-Erythrose 4-phosphate + D-Xylulose 5-phosphate (R01067, EC 2.2.1.1). Catalysed by transketolase: MAB_2759.
Step 9: D-Fructose 6-phosphate <=> alpha-D-Glucose 6-phosphate. alpha-D-Glucose 6-phosphate <=> D-Fructose 6-phosphate (R13199, EC 5.3.1.9). Catalysed by glucose-6-phosphate isomerase: MAB_1051c.
Step 10: alpha-D-Glucose 6-phosphate <=> beta-D-Glucose 6-phosphate (R02739, EC 5.3.1.9). Catalysed by glucose-6-phosphate isomerase: MAB_1051c.

Trans-cinnamate degradation, trans-cinnamate => acetyl-CoA (module M00545, complete in this genome)
Step 1: trans-Cinnamate <=> cis-3-(3-Carboxyethenyl)-3,5-cyclohexadiene-1,2-diol. trans-Cinnamate + Oxygen + NADH + H+ <=> cis-3-(3-Carboxyethenyl)-3,5-cyclohexadiene-1,2-diol + NAD+ (R06783, EC 1.14.12.19). Catalysed by 3-phenylpropionate/trans-cinnamate dioxygenase ferredoxin reductase component: MAB_0913c, MAB_2047c; 3-phenylpropionate/trans-cinnamate dioxygenase subunit alpha: MAB_4370c; 3-phenylpropionate/trans-cinnamate dioxygenase ferredoxin component: MAB_4369c.
Step 2: cis-3-(3-Carboxyethenyl)-3,5-cyclohexadiene-1,2-diol <=> trans-2,3-Dihydroxycinnamate. cis-3-(3-Carboxyethenyl)-3,5-cyclohexadiene-1,2-diol + NAD+ <=> trans-2,3-Dihydroxycinnamate + NADH + H+ (R06785, EC 1.3.1.87). Catalysed by 2,3-dihydroxy-2,3-dihydrophenylpropionate dehydrogenase: MAB_4365c.
Step 3: From the substrate of step 1: trans-Cinnamate => trans-3-Hydroxycinnamate. Reaction R06781. No gene is listed for this step.
Step 4: trans-3-Hydroxycinnamate <=> trans-2,3-Dihydroxycinnamate. trans-3-Hydroxycinnamate + Oxygen + NADH + H+ <=> trans-2,3-Dihydroxycinnamate + H2O + NAD+ (R06787, EC 1.14.13.127). Catalysed by 3-(3-hydroxy-phenyl)propionate hydroxylase: MAB_2573c.
Step 5: trans-2,3-Dihydroxycinnamate <=> 2-Hydroxy-6-ketononatrienedioate. trans-2,3-Dihydroxycinnamate + Oxygen <=> 2-Hydroxy-6-ketononatrienedioate (R06788, EC 1.13.11.16). Catalysed by 2,3-dihydroxyphenylpropionate 1,2-dioxygenase: MAB_4372.
Step 6: 2-Hydroxy-6-ketononatrienedioate <=> 2-Hydroxy-2,4-pentadienoate. 2-Hydroxy-6-ketononatrienedioate + H2O <=> 2-Hydroxy-2,4-pentadienoate + Fumarate (R06789, EC 3.7.1.14). Catalysed by 2-hydroxy-6-oxonona-2,4-dienedioate hydrolase: MAB_4366c.
Step 7: 2-Hydroxy-2,4-pentadienoate <=> 4-Hydroxy-2-oxopentanoate. 2-Hydroxy-2,4-pentadienoate + H2O <=> 4-Hydroxy-2-oxopentanoate (R02601, EC 4.2.1.80). Catalysed by 2-keto-4-pentenoate hydratase: MAB_0624.
Step 8: 4-Hydroxy-2-oxopentanoate <=> Acetaldehyde. Acetaldehyde + Pyruvate <=> 4-Hydroxy-2-oxopentanoate (R00750, EC 4.1.3.39). Catalysed by 4-hydroxy 2-oxovalerate aldolase: MAB_0626, MAB_4375.
Step 9: Acetaldehyde <=> Acetyl-CoA. Acetaldehyde + CoA + NAD+ <=> Acetyl-CoA + NADH + H+ (R00228, EC 1.2.1.10). Catalysed by acetaldehyde dehydrogenase: MAB_0625, MAB_4374.

Ectoine biosynthesis, aspartate => ectoine (module M00033, complete in this genome)
Step 1: L-Aspartate <=> 4-Phospho-L-aspartate. ATP + L-Aspartate <=> ADP + 4-Phospho-L-aspartate (R00480, EC 2.7.2.4). Catalysed by aspartate kinase: MAB_0343.
Step 2: 4-Phospho-L-aspartate <=> L-Aspartate 4-semialdehyde. L-Aspartate 4-semialdehyde + Orthophosphate + NADP+ <=> 4-Phospho-L-aspartate + NADPH + H+ (R02291, EC 1.2.1.11). Catalysed by aspartate-semialdehyde dehydrogenase: MAB_0344.
Step 3: L-Aspartate 4-semialdehyde <=> L-2,4-Diaminobutanoate. L-Glutamate + L-Aspartate 4-semialdehyde <=> 2-Oxoglutarate + L-2,4-Diaminobutanoate (R06977, EC 2.6.1.76). Catalysed by diaminobutyrate-2-oxoglutarate transaminase: MAB_1684, MAB_2266c.
Step 4: L-2,4-Diaminobutanoate <=> N(gamma)-Acetyldiaminobutyrate. L-2,4-Diaminobutanoate + Acetyl-CoA <=> N(gamma)-Acetyldiaminobutyrate + CoA (R06978, EC 2.3.1.178). Catalysed by L-2,4-diaminobutyric acid acetyltransferase: MAB_2267c.
Step 5: N(gamma)-Acetyldiaminobutyrate <=> Ectoine. N(gamma)-Acetyldiaminobutyrate <=> H2O + Ectoine (R06979, EC 4.2.1.108). Catalysed by L-ectoine synthase: MAB_2265c, MAB_2585.

Assimilatory sulfate reduction, sulfate => H2S (module M00176, complete in this genome)
Step 1: Sulfate <=> Adenylyl sulfate. ATP + Sulfate <=> Diphosphate + Adenylyl sulfate (R00529, EC 2.7.7.4). Catalysed by bifunctional enzyme CysN/CysC: MAB_1544c, MAB_4182; sulfate adenylyltransferase subunit 1: MAB_1659c; sulfate adenylyltransferase subunit 2: MAB_1545c, MAB_1660c, MAB_4181.
Step 2: Adenylyl sulfate <=> 3'-Phosphoadenylyl sulfate. ATP + Adenylyl sulfate <=> ADP + 3'-Phosphoadenylyl sulfate (R00509, EC 2.7.1.25). Catalysed by bifunctional enzyme CysN/CysC: MAB_1544c, MAB_4182.
Step 3: 3'-Phosphoadenylyl sulfate <=> Sulfite. Thioredoxin + 3'-Phosphoadenylyl sulfate <=> Thioredoxin disulfide + Sulfite + Adenosine 3',5'-bisphosphate (R02021, EC 1.8.4.8). Catalysed by phosphoadenosine phosphosulfate reductase: MAB_1661c.
Step 4: Sulfite <=> Hydrogen sulfide. Hydrogen sulfide + 3 NADP+ + 3 H2O <=> Sulfite + 3 NADPH + 3 H+ (R00858, EC 1.8.1.2). Catalysed by sulfite reductase (NADPH) flavoprotein alpha-component: MAB_2438, MAB_2485c, MAB_2492. Alternatively: Hydrogen sulfide + 6 Oxidized ferredoxin + 3 H2O <=> Sulfite + 6 Reduced ferredoxin + 6 H+ (R00859, EC 1.8.7.1). Catalysed by sulfite reductase (ferredoxin): MAB_1662c.

Methylcitrate cycle (module M00982, complete in this genome)
Step 1: Oxaloacetate + Propanoyl-CoA <=> 2-Methylcitrate. 2-Methylcitrate + CoA <=> Propanoyl-CoA + Oxaloacetate + H2O (R00931, EC 2.3.3.5). Catalysed by 2-methylcitrate synthase: MAB_4619.
Step 2: 2-Methylcitrate <=> 2-Methyl-trans-aconitate. Reaction R11263. No gene is listed for this step.
Step 3: 2-Methyl-trans-aconitate <=> (Z)-But-2-ene-1,2,3-tricarboxylate. Reaction R11264. No gene is listed for this step.
* Alternative to steps 2-3: 2-Methylcitrate <=> (Z)-But-2-ene-1,2,3-tricarboxylate. 2-Methylcitrate <=> (Z)-But-2-ene-1,2,3-tricarboxylate + H2O (R04424, EC 4.2.1.79). Catalysed by 2-methylcitrate dehydratase: MAB_4617.
Step 4: (Z)-But-2-ene-1,2,3-tricarboxylate <=> (2S,3R)-3-Hydroxybutane-1,2,3-tricarboxylate. (2S,3R)-3-Hydroxybutane-1,2,3-tricarboxylate <=> (Z)-But-2-ene-1,2,3-tricarboxylate + H2O (R04425, EC 4.2.1.99). Catalysed by aconitate hydratase A / 2-methylisocitrate dehydratase: MAB_2730.
Step 5: (2S,3R)-3-Hydroxybutane-1,2,3-tricarboxylate <=> Succinate. (2S,3R)-3-Hydroxybutane-1,2,3-tricarboxylate <=> Pyruvate + Succinate (R00409, EC 4.1.3.30). Catalysed by isocitrate/methylisocitrate lyase: MAB_4095c; methylisocitrate lyase: MAB_4618.
Step 6: Succinate <=> Fumarate. Quinone + Succinate <=> Hydroquinone + Fumarate (R02164, EC 1.3.5.1). Catalysed by succinate dehydrogenase flavoprotein subunit: MAB_3675, MAB_4422; succinate dehydrogenase iron-sulfur subunit: MAB_3676, MAB_4423; succinate dehydrogenase cytochrome b subunit: MAB_3673; succinate dehydrogenase membrane anchor subunit: MAB_3674.
Step 7: Fumarate <=> (S)-Malate. (S)-Malate <=> Fumarate + H2O (R01082, EC 4.2.1.2). Catalysed by fumarate hydratase, class II: MAB_1250c.
Step 8: (S)-Malate <=> Oxaloacetate. (S)-Malate + Quinone <=> Oxaloacetate + Hydroquinone (R00361, EC 1.1.5.4). Catalysed by malate dehydrogenase (quinone): MAB_2681, MAB_3159c.

Phosphate acetyltransferase-acetate kinase pathway, acetyl-CoA => acetate (module M00579, complete in this genome)
Step 1: Acetyl-CoA <=> Acetyl phosphate. Acetyl-CoA + Orthophosphate <=> CoA + Acetyl phosphate (R00230, EC 2.3.1.8). Catalysed by phosphate acetyltransferase: MAB_4226c.
Step 2: Acetyl phosphate <=> Acetate. ATP + Acetate <=> ADP + Acetyl phosphate (R00315, EC 2.7.2.1). Catalysed by acetate kinase: MAB_4225c.

Reductive pentose phosphate cycle (Calvin cycle) (module M00165, partly present)
Step 1: CO2 + D-Ribulose 1,5-bisphosphate <=> 3-Phospho-D-glycerate. Reaction R00024. No gene is listed for this step.
Step 2: 3-Phospho-D-glycerate <=> 3-Phospho-D-glyceroyl phosphate. ATP + 3-Phospho-D-glycerate <=> ADP + 3-Phospho-D-glyceroyl phosphate (R01512, EC 2.7.2.3). Catalysed by phosphoglycerate kinase: MAB_2778c.
Step 3: 3-Phospho-D-glyceroyl phosphate <=> D-Glyceraldehyde 3-phosphate. D-Glyceraldehyde 3-phosphate + Orthophosphate + NAD+ <=> 3-Phospho-D-glyceroyl phosphate + NADH + H+ (R01061, EC 1.2.1.12). Catalysed by glyceraldehyde 3-phosphate dehydrogenase (phosphorylating): MAB_2779c.
Step 4: D-Glyceraldehyde 3-phosphate <=> Glycerone phosphate (R01015, EC 5.3.1.1). Catalysed by triosephosphate isomerase (TIM): MAB_2777c.
Step 5: D-Glyceraldehyde 3-phosphate + Glycerone phosphate <=> D-Fructose 1,6-bisphosphate. D-Fructose 1,6-bisphosphate <=> Glycerone phosphate + D-Glyceraldehyde 3-phosphate (R01068, EC 4.1.2.13). Catalysed by fructose-bisphosphate aldolase, class II: MAB_4254c.
Step 6: D-Fructose 1,6-bisphosphate <=> D-Fructose 6-phosphate. D-Fructose 1,6-bisphosphate + H2O <=> D-Fructose 6-phosphate + Orthophosphate (R00762, EC 3.1.3.11). Catalysed by fructose-1,6-bisphosphatase II: MAB_1251c.
Step 7: D-Fructose 6-phosphate + D-Glyceraldehyde 3-phosphate <=> D-Erythrose 4-phosphate + D-Xylulose 5-phosphate. Reaction R01067 (MAB_2759), as in step 8 of module M00004.
Step 8: D-Erythrose 4-phosphate + Glycerone phosphate <=> Sedoheptulose 1,7-bisphosphate. Sedoheptulose 1,7-bisphosphate <=> Glycerone phosphate + D-Erythrose 4-phosphate (R01829, EC 4.1.2.13). Catalysed by fructose-bisphosphate aldolase, class II: MAB_4254c.
Step 9: From the product of step 7: D-Erythrose 4-phosphate + D-Fructose 6-phosphate <=> Sedoheptulose 7-phosphate + D-Glyceraldehyde 3-phosphate. Reaction R08575 (MAB_2760), as in step 7 of module M00004.
Step 10: From the product of step 8: Sedoheptulose 1,7-bisphosphate <=> Sedoheptulose 7-phosphate. Reaction R01845. No gene is listed for this step.
Step 11: Sedoheptulose 7-phosphate + D-Glyceraldehyde 3-phosphate <=> D-Ribose 5-phosphate + D-Xylulose 5-phosphate. Reaction R01641 (MAB_2759), as in step 6 of module M00004.
Step 12: D-Ribose 5-phosphate <=> D-Ribulose 5-phosphate. Reaction R01056 (MAB_1574), as in step 5 of module M00004.
Step 13: From the product of step 11: D-Xylulose 5-phosphate <=> D-Ribulose 5-phosphate. Reaction R01529 (MAB_2809c), as in step 4 of module M00004.
Step 14: D-Ribulose 5-phosphate <=> D-Ribulose 1,5-bisphosphate. Reaction R01523. No gene is listed for this step.

Reductive citrate cycle (Arnon-Buchanan cycle) (module M00173, partly present)
Step 1: Acetyl-CoA <=> Pyruvate. 2 Reduced ferredoxin + Acetyl-CoA + CO2 + 2 H+ <=> 2 Oxidized ferredoxin + Pyruvate + CoA (R01196, EC 1.2.7.11). Catalysed by 2-oxoglutarate/2-oxoacid ferredoxin oxidoreductase subunit alpha: MAB_1594; 2-oxoglutarate/2-oxoacid ferredoxin oxidoreductase subunit beta: MAB_1595.
Step 2: Pyruvate <=> Phosphoenolpyruvate. Reaction R00199 or R00206. No gene is listed for this step.
Step 3: Phosphoenolpyruvate <=> Oxaloacetate. Reaction R00345. No gene is listed for this step.
* Alternative to steps 2-3: Pyruvate <=> Oxaloacetate. ATP + Pyruvate + HCO3- <=> ADP + Orthophosphate + Oxaloacetate (R00344, EC 6.4.1.1). Catalysed by pyruvate carboxylase: MAB_3267c.
Step 4: Oxaloacetate <=> (S)-Malate. Reaction R00342. No gene is listed for this step.
Step 5: (S)-Malate <=> Fumarate. Reaction R01082 (MAB_1250c), as in step 7 of module M00982.
Step 6: Fumarate <=> Succinate. Reaction R02164 (MAB_3675, MAB_4422, MAB_3676, MAB_4423, MAB_3673, MAB_3674), as in step 6 of module M00982.
Step 7: Succinate <=> Succinyl-CoA. ATP + Succinate + CoA <=> ADP + Orthophosphate + Succinyl-CoA (R00405, EC 6.2.1.5). Catalysed by succinyl-CoA synthetase alpha subunit: MAB_1057; succinyl-CoA synthetase beta subunit: MAB_1056.
Step 8: Succinyl-CoA <=> 2-Oxoglutarate. 2 Reduced ferredoxin + Succinyl-CoA + CO2 + 2 H+ <=> 2 Oxidized ferredoxin + 2-Oxoglutarate + CoA (R01197, EC 1.2.7.11, 1.2.7.3). Catalysed by 2-oxoglutarate/2-oxoacid ferredoxin oxidoreductase subunit alpha: MAB_1594; 2-oxoglutarate/2-oxoacid ferredoxin oxidoreductase subunit beta: MAB_1595.
Step 9: 2-Oxoglutarate <=> Isocitrate. Isocitrate + NADP+ <=> 2-Oxoglutarate + CO2 + NADPH + H+ (R00267, EC 1.1.1.42). Catalysed by isocitrate dehydrogenase: MAB_3686c.
Step 10: Isocitrate <=> cis-Aconitate. Isocitrate <=> cis-Aconitate + H2O (R01900, EC 4.2.1.3). Catalysed by aconitate hydratase: MAB_2730.
Step 11: cis-Aconitate <=> Citrate. Citrate <=> cis-Aconitate + H2O (R01325, EC 4.2.1.3). Catalysed by aconitate hydratase: MAB_2730.
Step 12: Citrate <=> (3S)-Citryl-CoA. Reaction R01322. No gene is listed for this step.
Step 13: (3S)-Citryl-CoA <=> Oxaloacetate + Acetyl-CoA. Reaction R00354. No gene is listed for this step.

Phenylacetate degradation, phenylaxetate => acetyl-CoA/succinyl-CoA (module M00878, partly present)
Step 1: Phenylacetic acid <=> Phenylacetyl-CoA. ATP + Phenylacetic acid + CoA <=> AMP + Diphosphate + Phenylacetyl-CoA (R02539, EC 6.2.1.30). Catalysed by phenylacetate-CoA ligase: MAB_0911.
Step 2: Phenylacetyl-CoA <=> 2-(1,2-Epoxy-1,2-dihydrophenyl)acetyl-CoA. Phenylacetyl-CoA + Oxygen + NADPH + H+ <=> 2-(1,2-Epoxy-1,2-dihydrophenyl)acetyl-CoA + H2O + NADP+ (R09838, EC 1.14.13.149). Catalysed by ring-1,2-phenylacetyl-CoA epoxidase subunit PaaA: MAB_0906; ring-1,2-phenylacetyl-CoA epoxidase subunit PaaB: MAB_0907; ring-1,2-phenylacetyl-CoA epoxidase subunit PaaC: MAB_0908; ring-1,2-phenylacetyl-CoA epoxidase subunit PaaD: MAB_0909; ring-1,2-phenylacetyl-CoA epoxidase subunit PaaE: MAB_0910.
Step 3: 2-(1,2-Epoxy-1,2-dihydrophenyl)acetyl-CoA <=> 2-Oxepin-2(3H)-ylideneacetyl-CoA (R09837, EC 5.3.3.18). Catalysed by 2-(1,2-epoxy-1,2-dihydrophenyl)acetyl-CoA isomerase: MAB_0905, MAB_3281.
Step 4: 2-Oxepin-2(3H)-ylideneacetyl-CoA <=> 3-Oxo-5,6-dehydrosuberyl-CoA semialdehyde. 2-Oxepin-2(3H)-ylideneacetyl-CoA + H2O <=> 3-Oxo-5,6-dehydrosuberyl-CoA semialdehyde (R09836, EC 3.3.2.12). Catalysed by oxepin-CoA hydrolase / 3-oxo-5,6-dehydrosuberyl-CoA semialdehyde dehydrogenase: MAB_0900c.
Step 5: 3-Oxo-5,6-dehydrosuberyl-CoA semialdehyde <=> 3-Oxo-5,6-dehydrosuberyl-CoA. 3-Oxo-5,6-dehydrosuberyl-CoA semialdehyde + NADP+ + H2O <=> 3-Oxo-5,6-dehydrosuberyl-CoA + NADPH + H+ (R09820, EC 1.2.1.91). Catalysed by oxepin-CoA hydrolase / 3-oxo-5,6-dehydrosuberyl-CoA semialdehyde dehydrogenase: MAB_0900c.
Step 6: 3-Oxo-5,6-dehydrosuberyl-CoA <=> 5-Carboxy-2-pentenoyl-CoA. 3-Oxo-5,6-dehydrosuberyl-CoA + CoA <=> 5-Carboxy-2-pentenoyl-CoA + Acetyl-CoA (R09839, EC 2.3.1.223). Catalysed by 2-(1,2-epoxy-1,2-dihydrophenyl)acetyl-CoA isomerase: MAB_0905, MAB_3281.
Step 7: 5-Carboxy-2-pentenoyl-CoA <=> (3S)-3-Hydroxyadipyl-CoA. 5-Carboxy-2-pentenoyl-CoA + H2O <=> (3S)-3-Hydroxyadipyl-CoA (R06942, EC 4.2.1.17). Catalysed by enoyl-CoA hydratase: MAB_1185c, MAB_2737c, MAB_3382c; 3-hydroxyacyl-CoA dehydrogenase / enoyl-CoA hydratase / 3-hydroxybutyryl-CoA epimerase: MAB_0851.
Step 8: (3S)-3-Hydroxyadipyl-CoA <=> 3-Oxoadipyl-CoA. (3S)-3-Hydroxyadipyl-CoA + NAD+ <=> 3-Oxoadipyl-CoA + NADH + H+ (R06941, EC 1.1.1.157, 1.1.1.35). Catalysed by 3-hydroxybutyryl-CoA dehydrogenase: MAB_0759c, MAB_0904, MAB_4094c, MAB_4489c; 3-hydroxyacyl-CoA dehydrogenase / enoyl-CoA hydratase / 3-hydroxybutyryl-CoA epimerase: MAB_0851.
Step 9: 3-Oxoadipyl-CoA <=> Succinyl-CoA. Succinyl-CoA + Acetyl-CoA <=> CoA + 3-Oxoadipyl-CoA (R00829, EC 2.3.1.16). Catalysed by acetyl-CoA acyltransferase: MAB_1002, MAB_3455c.

Lysine degradation, bacteria, L-lysine => glutarate => succinate/acetyl-CoA (module M00957, partly present)
Step 1: L-Lysine <=> 5-Aminopentanamide. L-Lysine + Oxygen <=> 5-Aminopentanamide + CO2 + H2O (R00449, EC 1.13.12.2). Catalysed by lysine 2-monooxygenase: MAB_0818.
Step 2: 5-Aminopentanamide <=> 5-Aminopentanoate. 5-Aminopentanamide + H2O <=> 5-Aminopentanoate + Ammonia (R02273, EC 3.5.1.30). Catalysed by 5-aminopentanamidase: MAB_0819, MAB_2922c, MAB_4348c.
Step 3: 5-Aminopentanoate <=> 5-Oxopentanoate. 5-Aminopentanoate + 2-Oxoglutarate <=> 5-Oxopentanoate + L-Glutamate (R02274, EC 2.6.1.48). Catalysed by 4-aminobutyrate aminotransferase / (S)-3-amino-2-methylpropionate transaminase / 5-aminovalerate transaminase: MAB_0821, MAB_4207.
Step 4: 5-Oxopentanoate <=> Glutarate. 5-Oxopentanoate + NAD+ + H2O <=> Glutarate + NADH + H+ (R02401, EC 1.2.1.20). Catalysed by succinate-semialdehyde dehydrogenase / glutarate-semialdehyde dehydrogenase: MAB_3471, MAB_4208, MAB_4322, MAB_4418.
Step 5: Glutarate + 2-Oxoglutarate <=> (S)-2-Hydroxyglutarate + Succinate. Reaction R12216. No gene is listed for this step.
Step 6: (S)-2-Hydroxyglutarate <=> 2-Oxoglutarate. Reaction R12217. No gene is listed for this step.
Step 7: From the product of step 4: Glutarate <=> Glutaryl-CoA. Reaction R13035. No gene is listed for this step.
Step 8: Glutaryl-CoA <=> Crotonoyl-CoA. Glutaryl-CoA + Electron-transferring flavoprotein <=> Crotonoyl-CoA + Reduced electron-transferring flavoprotein + CO2 (R02488, EC 1.3.8.6). Catalysed by glutaryl-CoA dehydrogenase: MAB_0822, MAB_4609c.
Step 9: Crotonoyl-CoA <=> (S)-3-Hydroxybutanoyl-CoA. (S)-3-Hydroxybutanoyl-CoA <=> Crotonoyl-CoA + H2O (R03026, EC 4.2.1.17). Catalysed by enoyl-CoA hydratase: MAB_1185c, MAB_2737c, MAB_3382c; 3-hydroxyacyl-CoA dehydrogenase / enoyl-CoA hydratase / 3-hydroxybutyryl-CoA epimerase: MAB_0851.
Step 10: (S)-3-Hydroxybutanoyl-CoA <=> Acetoacetyl-CoA. (S)-3-Hydroxybutanoyl-CoA + NAD+ <=> Acetoacetyl-CoA + NADH + H+ (R01975, EC 1.1.1.35). Catalysed by 3-hydroxyacyl-CoA dehydrogenase / enoyl-CoA hydratase / 3-hydroxybutyryl-CoA epimerase: MAB_0851.
Step 11: Acetoacetyl-CoA <=> Acetyl-CoA. 2 Acetyl-CoA <=> CoA + Acetoacetyl-CoA (R00238, EC 2.3.1.16, 2.3.1.9). Catalysed by acetyl-CoA C-acetyltransferase: MAB_0600, MAB_0612c, MAB_0837c, MAB_0850, MAB_1192c, MAB_1463, MAB_2042c, MAB_3826c, MAB_4169, MAB_4442c; acetyl-CoA acyltransferase: MAB_1002, MAB_3455c.

F420 biosynthesis, archaea (module M00378, partly present)
Step 1: 5-Amino-6-(1-D-ribitylamino)uracil <=> 5-Amino-5-(4-hydroxybenzyl)-6-(D-ribitylimino)-5,6-dihydrouracil. 5-Amino-6-(1-D-ribitylamino)uracil + L-Tyrosine + S-Adenosyl-L-methionine <=> 5-Amino-5-(4-hydroxybenzyl)-6-(D-ribitylimino)-5,6-dihydrouracil + Iminoglycine + L-Methionine + 5'-Deoxyadenosine (R12161, EC 2.5.1.147). Catalysed by FO synthase: MAB_1319.
Step 2: 5-Amino-5-(4-hydroxybenzyl)-6-(D-ribitylimino)-5,6-dihydrouracil <=> 7,8-Didemethyl-8-hydroxy-5-deazariboflavin. 5-Amino-5-(4-hydroxybenzyl)-6-(D-ribitylimino)-5,6-dihydrouracil + S-Adenosyl-L-methionine <=> 7,8-Didemethyl-8-hydroxy-5-deazariboflavin + Ammonia + L-Methionine + 5'-Deoxyadenosine (R12162, EC 4.3.1.32). Catalysed by FO synthase: MAB_1319.
Step 3: New starting compound: (2S)-2-Phospholactate <=> (2S)-Lactyl-2-diphospho-5'-guanosine. (2S)-2-Phospholactate + GTP <=> (2S)-Lactyl-2-diphospho-5'-guanosine + Diphosphate (R09397, EC 2.7.7.68). Catalysed by 2-phospho-L-lactate/phosphoenolpyruvate guanylyltransferase: MAB_3289.
Step 4: (2S)-Lactyl-2-diphospho-5'-guanosine + 7,8-Didemethyl-8-hydroxy-5-deazariboflavin <=> Coenzyme F420-0. 7,8-Didemethyl-8-hydroxy-5-deazariboflavin + (2S)-Lactyl-2-diphospho-5'-guanosine <=> Coenzyme F420-0 + GMP (R09398, EC 2.7.8.28). Catalysed by LPPG:FO 2-phospho-L-lactate transferase: MAB_3607.
Step 5: Coenzyme F420-0 <=> Coenzyme F420-1. Coenzyme F420-0 + GTP + L-Glutamate <=> Coenzyme F420-1 + GDP + Orthophosphate (R09399, EC 6.3.2.31). Catalysed by dehydro coenzyme F420 reductase / coenzyme F420-0:L-glutamate ligase / coenzyme F420-1:gamma-L-glutamate ligase: MAB_3608.
Step 6: Coenzyme F420-1 <=> Coenzyme F420. Coenzyme F420-1 + GTP + L-Glutamate <=> Coenzyme F420 + GDP + Orthophosphate (R09400, EC 6.3.2.34). Catalysed by dehydro coenzyme F420 reductase / coenzyme F420-0:L-glutamate ligase / coenzyme F420-1:gamma-L-glutamate ligase: MAB_3608.

Further reactions
* Acetyl-CoA <=> Malonyl-CoA. ATP + Acetyl-CoA + HCO3- <=> ADP + Orthophosphate + Malonyl-CoA (R00742, EC 6.4.1.2). Catalysed by acetyl-CoA carboxylase biotin carboxyl carrier protein: MAB_3541c; acetyl-CoA/propionyl-CoA/long-chain acyl-CoA carboxylase, biotin carboxylase, biotin carboxyl carrier protein: MAB_3643; acetyl-CoA/propionyl-CoA carboxylase carboxyl transferase subunit: MAB_1876c.
* 3-Hydroxypropionyl-CoA <=> Propenoyl-CoA. 3-Hydroxypropionyl-CoA <=> Propenoyl-CoA + H2O (R03045, EC 4.2.1.17). Catalysed by enoyl-CoA hydratase: MAB_1185c, MAB_2737c, MAB_3382c; 3-hydroxyacyl-CoA dehydrogenase / enoyl-CoA hydratase / 3-hydroxybutyryl-CoA epimerase: MAB_0851.
* Propanoyl-CoA <=> (S)-Methylmalonyl-CoA. ATP + Propanoyl-CoA + HCO3- <=> ADP + Orthophosphate + (S)-Methylmalonyl-CoA (R01859, EC 6.4.1.3). Catalysed by acetyl-CoA/propionyl-CoA/long-chain acyl-CoA carboxylase, biotin carboxylase, biotin carboxyl carrier protein: MAB_3643; acetyl-CoA/propionyl-CoA carboxylase carboxyl transferase subunit: MAB_1876c; propionyl-CoA/long-chain acyl-CoA carboxylase carboxyl transferase subunit: MAB_3631; acyl-CoA carboxylase epsilon subunit: MAB_3632.
* (S)-Methylmalonyl-CoA <=> (R)-Methylmalonyl-CoA. (R)-Methylmalonyl-CoA <=> (S)-Methylmalonyl-CoA (R02765, EC 5.1.99.1). Catalysed by methylmalonyl-CoA/ethylmalonyl-CoA epimerase: MAB_1462c.
* (R)-Methylmalonyl-CoA <=> Succinyl-CoA (R00833, EC 5.4.99.2). Catalysed by methylmalonyl-CoA mutase: MAB_2711c, MAB_2712c.
* (2S)-Ethylmalonyl-CoA <=> (2R)-Ethylmalonyl-CoA (R09979, EC 5.1.99.1). Catalysed by methylmalonyl-CoA/ethylmalonyl-CoA epimerase: MAB_1462c.
* Oxaloacetate + Acetyl-CoA <=> Citrate. Citrate + CoA <=> Acetyl-CoA + H2O + Oxaloacetate (R00351, EC 2.3.3.1, 2.3.3.5). Catalysed by citrate synthase: MAB_0932c, MAB_0944, MAB_4619.
* Isocitrate <=> Oxalosuccinate. Isocitrate + NADP+ <=> Oxalosuccinate + NADPH + H+ (R01899, EC 1.1.1.42). Catalysed by isocitrate dehydrogenase: MAB_3686c.
* Oxalosuccinate <=> 2-Oxoglutarate. Oxalosuccinate <=> 2-Oxoglutarate + CO2 (R00268, EC 1.1.1.42). Catalysed by isocitrate dehydrogenase: MAB_3686c.
* 2-Oxoglutarate <=> L-Glutamate. L-Glutamate + NADP+ + H2O <=> 2-Oxoglutarate + Ammonia + NADPH + H+ (R00248, EC 1.4.1.13, 1.4.1.4). Catalysed by glutamate dehydrogenase (NADP+): MAB_3800c; glutamate synthase (NADPH) large chain: MAB_0091, MAB_2486c; glutamate synthase (NADPH) small chain: MAB_0092.
* L-2-Aminoadipate 6-semialdehyde <=> L-2-Aminoadipate (R13037). Catalysed by L-aminoadipate-semialdehyde dehydrogenase: MAB_3649.
* Glycine <=> L-Serine. 5,10-Methylenetetrahydrofolate + Glycine + H2O <=> Tetrahydrofolate + L-Serine (R00945, EC 2.1.2.1). Catalysed by glycine hydroxymethyltransferase: MAB_1236.
* D-Glycerate <=> 2-Phospho-D-glycerate. D-Glycerate + ATP <=> 2-Phospho-D-glycerate + ADP (R08572, EC 2.7.1.165). Catalysed by glycerate 2-kinase: MAB_1956.
* 2-Phospho-D-glycerate <=> Phosphoenolpyruvate. 2-Phospho-D-glycerate <=> Phosphoenolpyruvate + H2O (R00658, EC 4.2.1.11). Catalysed by enolase 1/2/3: MAB_0312c, MAB_1165.
* 4-Methylbenzyl alcohol <=> p-Tolualdehyde. 4-Methylbenzyl alcohol + NAD+ <=> p-Tolualdehyde + NADH + H+ (R05282, EC 1.1.1.90). Catalysed by aryl-alcohol dehydrogenase: MAB_4388.
* 2-Methylbenzyl alcohol <=> 2-Methylbenzaldehyde. 2-Methylbenzyl alcohol + NAD+ <=> 2-Methylbenzaldehyde + NADH + H+ (R05348, EC 1.1.1.90). Catalysed by aryl-alcohol dehydrogenase: MAB_4388.
* 3-Methylbenzyl alcohol <=> 3-Methylbenzaldehyde. 3-Methylbenzyl alcohol + NAD+ <=> 3-Methylbenzaldehyde + NADH + H+ (R05347, EC 1.1.1.90). Catalysed by aryl-alcohol dehydrogenase: MAB_4388.
* Acetate <=> Acetyl-CoA. ATP + Acetate + CoA <=> AMP + Diphosphate + Acetyl-CoA (R00235, EC 6.2.1.1). Catalysed by acetyl-CoA synthetase: MAB_0425c.
* 10-Formyltetrahydrofolate <=> 5,10-Methenyltetrahydrofolate. 5,10-Methenyltetrahydrofolate + H2O <=> 10-Formyltetrahydrofolate + H+ (R01655, EC 3.5.4.9). Catalysed by methylenetetrahydrofolate dehydrogenase (NADP+) / methenyltetrahydrofolate cyclohydrolase: MAB_3692c.
* 5,10-Methenyltetrahydrofolate <=> 5,10-Methylenetetrahydrofolate. 5,10-Methylenetetrahydrofolate + NADP+ <=> 5,10-Methenyltetrahydrofolate + NADPH (R01220, EC 1.5.1.5). Catalysed by methylenetetrahydrofolate dehydrogenase (NADP+) / methenyltetrahydrofolate cyclohydrolase: MAB_3692c.
* 5,10-Methylenetetrahydrofolate <=> 5-Methyltetrahydrofolate. 5-Methyltetrahydrofolate + NAD+ <=> 5,10-Methylenetetrahydrofolate + NADH + H+ (R07168, EC 1.5.1.54). Catalysed by methylenetetrahydrofolate reductase (NADH): MAB_1993.
* Cadaverine <=> 5-Aminopentanal. Cadaverine + 2-Oxoglutarate <=> 5-Aminopentanal + L-Glutamate (R12214, EC 2.6.1.82). Catalysed by putrescine aminotransferase: MAB_2279.
* Maleic acid <=> Fumarate (R01087, EC 5.2.1.1). Catalysed by maleate isomerase: MAB_4413c.
* 3-Oxopropanoate <=> Acetyl-CoA. 3-Oxopropanoate + CoA + NAD+ <=> Acetyl-CoA + CO2 + NADH + H+ (R00705, EC 1.2.1.18, 1.2.1.27). Catalysed by malonate-semialdehyde dehydrogenase (acetylating) / methylmalonate-semialdehyde dehydrogenase: MAB_1189c, MAB_4346c.
* 3-Oxopropanoate <=> Acetyl-CoA. 3-Oxopropanoate + CoA + NADP+ <=> Acetyl-CoA + CO2 + NADPH + H+ (R00706, EC 1.2.1.18). Catalysed by malonate-semialdehyde dehydrogenase (acetylating) / methylmalonate-semialdehyde dehydrogenase: MAB_1189c, MAB_4346c.
* Glycerone <=> Glycerone phosphate. ATP + Glycerone <=> ADP + Glycerone phosphate (R01011, EC 2.7.1.29). Catalysed by triose/dihydroxyacetone kinase / FAD-AMP lyase (cyclizing): MAB_0194.
* D-Fructose 6-phosphate <=> D-Fructose 1,6-bisphosphate. ATP + D-Fructose 6-phosphate <=> ADP + D-Fructose 1,6-bisphosphate (R00756, EC 2.7.1.11). Catalysed by ATP-dependent phosphofructokinase / diphosphate-dependent phosphofructokinase: MAB_3335c.
* 2-Oxo-2,3-dihydrofuran-5-acetate <=> 3-Oxoadipate. 2-Oxo-2,3-dihydrofuran-5-acetate + H2O <=> 3-Oxoadipate (R02991, EC 3.1.1.24). Catalysed by 3-oxoadipate enol-lactonase: MAB_0349c.
* Benzyl alcohol <=> Benzaldehyde. Benzyl alcohol + NAD+ <=> Benzaldehyde + NADH + H+ (R01763, EC 1.1.1.90). Catalysed by aryl-alcohol dehydrogenase: MAB_4388.
* Nitrite <=> Ammonia. Ammonia + 3 NAD+ + 2 H2O <=> Nitrite + 3 NADH + 3 H+ (R00787, EC 1.7.1.15). Catalysed by nitrite reductase (NADH) large subunit: MAB_3522c; nitrite reductase (NADH) small subunit: MAB_3521c.
* Thiosulfate <=> Tetrathionate. 2 Thiosulfate + Decylubiquinone <=> Tetrathionate + Decylubiquinol (R07177, EC 1.8.5.2). Catalysed by thiosulfate dehydrogenase (quinone): MAB_4741c; thiosulfate dehydrogenase (quinone) large subunit: MAB_1882c.
* Acetaldehyde <=> Acetate. Acetaldehyde + NAD+ + H2O <=> Acetate + NADH + H+ (R00710, EC 1.2.1.3). Catalysed by aldehyde dehydrogenase (NAD+): MAB_1218, MAB_4484, MAB_4605c.
* Acetaldehyde <=> Acetate. Acetaldehyde + NADP+ + H2O <=> Acetate + NADPH + H+ (R00711, EC 1.2.1.-). Catalysed by aldehyde dehydrogenase: MAB_0972, MAB_2792c.
* Glycolate <=> Glyoxylate. Glycolate + Oxygen <=> Glyoxylate + Hydrogen peroxide (R00475, EC 1.1.3.15). Catalysed by glycolate dehydrogenase FAD-linked subunit: MAB_1407c.
* Glycolate <=> Glyoxylate. Glycolate + Acceptor <=> Glyoxylate + Reduced acceptor (R00476, EC 1.1.99.14). Catalysed by glycolate dehydrogenase FAD-linked subunit: MAB_1407c.
* Succinate + 2-Hydroxy-2,4-pentadienoate <=> 2-Hydroxy-6-oxonona-2,4-diene-1,9-dioate. 2-Hydroxy-2,4-pentadienoate + Succinate <=> 2-Hydroxy-6-oxonona-2,4-diene-1,9-dioate + H2O (R02603, EC 3.7.1.14). Catalysed by 2-hydroxy-6-oxonona-2,4-dienedioate hydrolase: MAB_4366c.
* Fumarate + Acetoacetate <=> 4-Fumarylacetoacetate. Acetoacetate + Fumarate <=> 4-Fumarylacetoacetate + H2O (R01364, EC 3.7.1.2). Catalysed by fumarylacetoacetase: MAB_0888c.
* (S)-Malate <=> Glyoxylate. (S)-Malate + CoA <=> Acetyl-CoA + H2O + Glyoxylate (R00472, EC 2.3.3.9). Catalysed by malate synthase: MAB_2409c.
* Pyruvate <=> Phosphoenolpyruvate. ATP + Pyruvate <=> ADP + Phosphoenolpyruvate (R00200, EC 2.7.1.40). Catalysed by pyruvate kinase: MAB_2639c.
* Phosphoenolpyruvate <=> Enolpyruvoyl-2-diphospho-5'-guanosine. Phosphoenolpyruvate + GTP <=> Enolpyruvoyl-2-diphospho-5'-guanosine + Diphosphate (R12646, EC 2.7.7.105). Catalysed by 2-phospho-L-lactate/phosphoenolpyruvate guanylyltransferase: MAB_3289.
* Enolpyruvoyl-2-diphospho-5'-guanosine + 7,8-Didemethyl-8-hydroxy-5-deazariboflavin <=> Dehydro coenzyme F420-0. Enolpyruvoyl-2-diphospho-5'-guanosine + 7,8-Didemethyl-8-hydroxy-5-deazariboflavin <=> GMP + Dehydro coenzyme F420-0 (R12648, EC 2.7.8.28). Catalysed by LPPG:FO 2-phospho-L-lactate transferase: MAB_3607.
* Dehydro coenzyme F420-0 <=> Coenzyme F420-0. Coenzyme F420-0 + FMN <=> Dehydro coenzyme F420-0 + Reduced FMN (R12720, EC 1.3.8.17). Catalysed by dehydro coenzyme F420 reductase / coenzyme F420-0:L-glutamate ligase / coenzyme F420-1:gamma-L-glutamate ligase: MAB_3608.
* Pyruvate <=> Acetyl-CoA. Pyruvate + CoA + NAD+ <=> Acetyl-CoA + CO2 + NADH + H+ (R00209, EC 1.2.1.104). Catalysed by pyruvate dehydrogenase E1 component: MAB_1884c; dihydrolipoyl dehydrogenase: MAB_0894c, MAB_4127c; pyruvate dehydrogenase E2 component (dihydrolipoyllysine-residue acetyltransferase): MAB_1945c.
* Succinate semialdehyde <=> Succinate. Succinate semialdehyde + NAD+ + H2O <=> Succinate + NADH + H+ (R00713, EC 1.2.1.16). Catalysed by succinate-semialdehyde dehydrogenase / glutarate-semialdehyde dehydrogenase: MAB_3471, MAB_4208, MAB_4322, MAB_4418.
* Succinate semialdehyde <=> Succinate. Succinate semialdehyde + NADP+ + H2O <=> Succinate + NADPH + H+ (R00714, EC 1.2.1.16, 1.2.1.79). Catalysed by succinate-semialdehyde dehydrogenase / glutarate-semialdehyde dehydrogenase: MAB_3471, MAB_4208, MAB_4322, MAB_4418.
* (S)-3-Hydroxybutanoyl-CoA <=> Acetoacetyl-CoA. (S)-3-Hydroxybutanoyl-CoA + NADP+ <=> Acetoacetyl-CoA + NADPH + H+ (R01976, EC 1.1.1.157). Catalysed by 3-hydroxybutyryl-CoA dehydrogenase: MAB_0759c, MAB_0904, MAB_4094c, MAB_4489c.
* Oxaloacetate <=> Phosphoenolpyruvate. GTP + Oxaloacetate <=> GDP + Phosphoenolpyruvate + CO2 (R00431, EC 4.1.1.32). Catalysed by phosphoenolpyruvate carboxykinase (GTP): MAB_2561c, MAB_4502c.
* Oxaloacetate <=> Phosphoenolpyruvate. ITP + Oxaloacetate <=> IDP + Phosphoenolpyruvate + CO2 (R00726, EC 4.1.1.32). Catalysed by phosphoenolpyruvate carboxykinase (GTP): MAB_2561c, MAB_4502c.
* L-Glutamate <=> L-Glutamine. 2 L-Glutamate + NADP+ <=> L-Glutamine + 2-Oxoglutarate + NADPH + H+ (R00114, EC 1.4.1.13). Catalysed by glutamate synthase (NADPH) large chain: MAB_0091, MAB_2486c; glutamate synthase (NADPH) small chain: MAB_0092.
* L-Glutamate <=> 2-Oxoglutarate. L-Glutamate + NAD+ + H2O <=> 2-Oxoglutarate + Ammonia + NADH + H+ (R00243, EC 1.4.1.2). Catalysed by glutamate dehydrogenase: MAB_1561.
* 2-Oxoglutarate <=> Succinyl-CoA. 2-Oxoglutarate + CoA + NAD+ <=> Succinyl-CoA + CO2 + NADH + H+ (R08549, EC 1.2.1.105). Catalysed by dihydrolipoyl dehydrogenase: MAB_0894c, MAB_4127c; multifunctional 2-oxoglutarate metabolism enzyme: MAB_1393c.
* L-Glutamate <=> 4-Aminobutanoate. L-Glutamate <=> 4-Aminobutanoate + CO2 (R00261, EC 4.1.1.15). Catalysed by glutamate decarboxylase: MAB_3740c.
* 4-Aminobutanoate <=> Succinate semialdehyde. 4-Aminobutanoate + 2-Oxoglutarate <=> Succinate semialdehyde + L-Glutamate (R01648, EC 2.6.1.19). Catalysed by 4-aminobutyrate aminotransferase: MAB_4417c; 4-aminobutyrate aminotransferase / (S)-3-amino-2-methylpropionate transaminase / 5-aminovalerate transaminase: MAB_0821, MAB_4207.
* L-Glutamate <=> L-Glutamyl-tRNA(Glu). tRNA(Glu) + L-Glutamate + ATP <=> L-Glutamyl-tRNA(Glu) + Diphosphate + AMP (R05578, EC 6.1.1.17). Catalysed by glutamyl-tRNA synthetase: MAB_0278c, MAB_3298c.
* L-Glutamyl-tRNA(Glu) <=> (S)-4-Amino-5-oxopentanoate. L-Glutamyl-tRNA(Glu) + NADPH + H+ <=> (S)-4-Amino-5-oxopentanoate + tRNA(Glu) + NADP+ (R04109, EC 1.2.1.70). Catalysed by glutamyl-tRNA reductase: MAB_3993c.
* (S)-4-Amino-5-oxopentanoate <=> 5-Aminolevulinate. 5-Aminolevulinate <=> (S)-4-Amino-5-oxopentanoate (R02272, EC 5.4.3.8). Catalysed by glutamate-1-semialdehyde 2,1-aminomutase: MAB_3978c.
